One carbon pool by folate in Magnetospirillum magneticum (strain AMB-1 / ATCC 700264)
Subsystem of Path2Models BMID000000141680, a genome-scale metabolic model of Magnetospirillum magneticum (strain AMB-1 / ATCC 700264). It holds 25 reactions and 20 genes.
The model assigns no subsystems; reactions are grouped by the KEGG pathway of their KEGG reaction, so a group may be only a fragment of its pathway. Arrows are two-way because the pipeline did not curate directions.

1. 5,10-Methylenetetrahydrofolate:dUMP C-methyltransferase (MNXR5095_i), EC 2.1.1.45
   (6R)-5,10-methylenetetrahydrofolate + dUMP <-> dTMP + dihydrofolate(2-)  (intracellular)
   Genes: amb1327 or MetaCyc_GJNU_1343_MONOMER

2. 5,6,7,8-tetrahydrofolate:NAD+ oxidoreductase (MNXR14705_i), EC 1.5.1.3
   H(+) + NADH(2-) + dihydrofolate(2-) <-> (6S)-5,6,7,8-tetrahydrofolate + NAD(+)  (intracellular)
   Genes: amb1326

3. dihydrofolate:NAD+ oxidoreductase (MNXR14999_i), EC 1.5.1.3
   H(+) + NADH(2-) + folate <-> dihydrofolate(2-) + NAD(+)  (intracellular)
   Genes: amb1326

4. 5,6,7,8-tetrahydrofolate:NADP+ oxidoreductase (MNXR1561_i), EC 1.5.1.3
   H(+) + dihydrofolate(2-) + NADPH <-> NADP(+) + (6S)-5,6,7,8-tetrahydrofolate  (intracellular)
   Genes: amb1326 or MetaCyc_GJNU_233_MONOMER or MetaCyc_GJNU_1342_MONOMER

5. dihydrofolate:NADP+ oxidoreductase (MNXR2269_i), EC 1.5.1.3
   H(+) + NADPH + folate <-> dihydrofolate(2-) + NADP(+)  (intracellular)
   Genes: amb1326

6. 5,10-methylenetetrahydrofolate:NADP+ oxidoreductase (MNXR3642_i), EC 1.5.1.5
   (6R)-5,10-methylenetetrahydrofolate + NADP(+) <-> (6R)-5,10-methenyltetrahydrofolate + NADPH  (intracellular)
   Genes: amb4374 or MetaCyc_GJNU_4427_MONOMER

7. R04326 (MNXR15637_i), EC 2.1.2.2
   H2O + N(1)-(5-phospho-D-ribosyl)glycinamide(1-) + (6R)-5,10-methenyltetrahydrofolate <-> 2 H(+) + N(2)-formyl-N(1)-(5-phospho-D-ribosyl)glycinamide(2-) + (6S)-5,6,7,8-tetrahydrofolate  (intracellular)
   Genes: amb2847

8. 10-Formyltetrahydrofolate:5'-phosphoribosylglycinamide formyltransferase (MNXR2551_i), EC 2.1.2.2
   H(+) + N(2)-formyl-N(1)-(5-phospho-D-ribosyl)glycinamide(2-) + (6S)-5,6,7,8-tetrahydrofolate <-> 10-formyltetrahydrofolate(2-) + N(1)-(5-phospho-D-ribosyl)glycinamide(1-)  (intracellular)
   Genes: amb2847 or amb0100 or MetaCyc_GJNU_2879_MONOMER

9. 10-Formyltetrahydrofolate:5'-phosphoribosyl-5-amino-4-imidazolecarboxamide formyltransferase (MNXR588_i), EC 2.1.2.3
   10-formyltetrahydrofolate(2-) + 5-amino-1-(5-phospho-D-ribosyl)imidazole-4-carboxamide(2-) <-> 5-formamido-1-(5-phospho-D-ribosyl)imidazole-4-carboxamide(2-) + (6S)-5,6,7,8-tetrahydrofolate  (intracellular)
   Genes: amb0100 or amb2847 or MetaCyc_GJNU_101_MONOMER

10. 5,10-Methylenetetrahydrofolate:glycine hydroxymethyltransferase (MNXR2619_i), EC 2.1.2.1
   (6R)-5,10-methylenetetrahydrofolate + H2O + glycine <-> L-serine + (6S)-5,6,7,8-tetrahydrofolate  (intracellular)
   Genes: amb2339 or amb0766 or MetaCyc_GJNU_2366_MONOMER

11. S-aminomethyldihydrolipoylprotein:(6S)-tetrahydrofolate aminomethyltransferase (ammonia-forming) (MNXR55550_i), EC 2.1.2.10
   NH4(+) + dihydrolipoylprotein + (6R)-5,10-methylenetetrahydrofolate <-> (6S)-5,6,7,8-tetrahydrofolate + S(8)-aminomethyldihydrolipoylprotein  (intracellular)
   Genes: amb0766 or amb2339

12. 5-Methyltetrahydrofolate:L-homocysteine S-methyltransferase (MNXR3495_i), EC 2.1.1.13, 2.1.1.14
   L-methionine zwitterion + (6S)-5,6,7,8-tetrahydrofolate <-> homocysteine zwitterion + 5-methyltetrahydrofolate(2-)  (intracellular)
   Genes: amb0429 or MetaCyc_GJNU_433_MONOMER

13. 5-methyltetrahydrofolate:ferredoxin oxidoreductase (MNXR8683_i), EC 1.5.7.1
   2 H(+) + 2 reduced ferredoxin + (6R)-5,10-methylenetetrahydrofolate <-> 2 oxidized ferredoxin + 5-methyltetrahydrofolate(2-)  (intracellular)

14. Trimethylsulfonium:tetrahydrofolate N-methyltransferase (MNXR15078_i), EC 2.1.1.19
   H(+) + 5-methyltetrahydrofolate(2-) + dimethyl sulfide <-> trimethylsulfonium + (6S)-5,6,7,8-tetrahydrofolate  (intracellular)

15. 10-Formyltetrahydrofolate amidohydrolase (MNXR2317_i), EC 3.5.1.10
   H2O + 10-formyltetrahydrofolate(2-) <-> H(+) + formate + (6S)-5,6,7,8-tetrahydrofolate  (intracellular)
   Genes: amb3572 or MetaCyc_GJNU_3615_MONOMER

16. Formate:tetrahydrofolate ligase (ADP-forming) (MNXR2319_i), EC 3.5.4.9, 6.3.4.3
   ATP + formate + (6S)-5,6,7,8-tetrahydrofolate <-> 10-formyltetrahydrofolate(2-) + ADP + phosphate  (intracellular)
   Genes: amb0100 or amb2847 or MetaCyc_GJNU_4427_MONOMER

17. 5,10-Methenyltetrahydrofolate 5-hydrolase (decyclizing) (MNXR3641_i), EC 3.5.4.9, 6.3.4.3
   H2O + (6R)-5,10-methenyltetrahydrofolate <-> H(+) + 10-formyltetrahydrofolate(2-)  (intracellular)
   Genes: amb4374 or MetaCyc_GJNU_4427_MONOMER

18. 10-Formyltetrahydrofolate:L-methionyl-tRNA N-formyltransferase (MNXR55425_i), EC 2.1.2.9
   (6S)-5,6,7,8-tetrahydrofolate + N-formylmethionyl-tRNA(fMet) <-> 10-formyltetrahydrofolate(2-) + Met-tRNA(Met)  (intracellular)
   Genes: amb0242

19. 5,6,7,8-tetrahydrofolate:NAD+ oxidoreductase (MNXR14706_i), EC 1.5.1.3
   2 H(+) + 2 NADH(2-) + folate <-> (6S)-5,6,7,8-tetrahydrofolate + 2 NAD(+)  (intracellular)
   Genes: amb1326

20. 5,10-methylenetetrahydrofolate:NAD+ oxidoreductase (MNXR3643_i), EC 1.5.1.15, 1.5.1.5
   (6R)-5,10-methylenetetrahydrofolate + NAD(+) <-> NADH(2-) + (6R)-5,10-methenyltetrahydrofolate  (intracellular)
   Genes: amb4374 or MetaCyc_GJNU_4427_MONOMER

21. 5-Formyltetrahydrofolate cyclo-ligase (ADP-forming) (MNXR55443_i), EC 6.3.3.2
   H(+) + ATP + 5-Formyltetrahydrofolate <-> H(+) + (6R)-5,10-methenyltetrahydrofolate + ADP + phosphate  (intracellular)
   Genes: amb3224

22. S-Aminomethyldihydrolipoylprotein:(6S)-tetrahydrofolate aminomethyltransferase (ammonia-forming) (MNXR55428_i), EC 2.1.2.10
   H2O + (6R)-5,10-methenyltetrahydrofolate <-> H(+) + 5-Formyltetrahydrofolate  (intracellular)
   Genes: amb0766

23. 5-methyltetrahydrofolate:NAD+ oxidoreductase (MNXR3644_i), EC 1.5.1.20
   H(+) + NADH(2-) + (6R)-5,10-methylenetetrahydrofolate <-> 5-methyltetrahydrofolate(2-) + NAD(+)  (intracellular)
   Genes: MetaCyc_GJNU_433_MONOMER

24. 5,6,7,8-tetrahydrofolate:NADP+ oxidoreductase (MNXR14707_i), EC 1.5.1.3
   2 H(+) + 2 NADPH + folate <-> 2 NADP(+) + (6S)-5,6,7,8-tetrahydrofolate  (intracellular)
   Genes: amb1326

25. 5,10-Methylenetetrahydrofolate:D-alanine 2-hydroxymethyltransferase (MNXR14750_i), EC 2.1.2.7
   D-alanine zwitterion + (6R)-5,10-methylenetetrahydrofolate + H2O <-> 2-methylserine zwitterion + (6S)-5,6,7,8-tetrahydrofolate  (intracellular)
   Genes: amb0766 or amb2339